Generated by homology with MetaCyc database (JunGeng/Microbiota-D3): UTP and CTP de novo biosynthesis
Organism: Bilophila wadsworthia ATCC 49260
3 reactions and 4 genes.

1. UMP kinase, EC 2.7.4.22, 2.7.4.14
   ATP + UMP -> ADP + UDP  (system)
   Genes: pyrH

2. UDP kinase, EC 2.7.4.6
   ATP + UDP -> ADP + UTP  (system)
   Genes: ndk or WP_029434915.1

3. CTP synthetase;CTP synthase, EC 6.3.4.2
   ATP + L-glutamine + UTP + H2O -> ADP + CTP + L-glutamate + 2 H+ + phosphate  (system)
   Genes: WP_029435641.1

Genes: WP_029435641.1, pyrH, ndk, WP_029434915.1